Fatty Acid Degradation in Mesorhizobium sp. LSHC432A00
Subsystem of 1287303.0 (lanl/friendlyNets), a genome-scale metabolic model of Mesorhizobium sp. LSHC432A00. It holds 12 reactions and 17 genes.
The model file names no subsystems; reactions are grouped by the subsystem or pathway that their identifiers have in BiGG, VMH, KEGG or MetaCyc, so a group may be only a fragment of its pathway.

1. Octanoyl-CoA:oxygen 2-oxidoreductase, EC 1.3.3.6, 1.3.99.-, 1.3.99.13
   Octanoyl-CoA + FAD + H+ <-> (2E)-Octenoyl-CoA + FADH2  (cytosol)
   Genes: ESX38930.1 or ESX39388.1 or ESX34911.1 or ESX37482.1 or ESX39888.1

2. (S)-3-Hydroxybutanoyl-CoA:NAD+ oxidoreductase, EC 1.1.1.211, 1.1.1.35
   NAD + (S)-3-Hydroxybutyryl-CoA <-> NADH + H+ + Acetoacetyl-CoA  (cytosol)
   Genes: ESX34903.1 or ESX37484.1 or ESX36054.1 or ESX34912.1 or ESX33877.1 or ESX33391.1 or ESX34903.1 or ESX37448.1

3. Acetyl-CoA:acetyl-CoA C-acetyltransferase, EC 2.3.1.9
   2 Acetyl-CoA <-> CoA + Acetoacetyl-CoA  (cytosol)
   Genes: ESX36170.1 or ESX37483.1 or ESX38724.1 or ESX33606.1 or ESX37483.1

4. Lauroyl-CoA:(acceptor) 2,3-oxidoreductase, EC 1.3.3.6, 1.3.99.-, 1.3.99.13
   Lauroyl-CoA + FAD + H+ <-> (2E)-Dodecenoyl-CoA + FADH2  (cytosol)
   Genes: ESX38930.1 or ESX39388.1 or ESX34911.1 or ESX37482.1 or ESX39888.1

5. Decanoyl-CoA:(acceptor) 2,3-oxidoreductase, EC 1.3.3.6, 1.3.99.-, 1.3.99.13
   Decanoyl-CoA + FAD + H+ <-> FADH2 + (2E)-Decenoyl-CoA  (cytosol)
   Genes: ESX38930.1 or ESX39388.1 or ESX34911.1 or ESX37482.1 or ESX39888.1

6. Glutaryl-CoA:(acceptor) 2,3-oxidoreductase (decarboxylating), EC 1.3.99.7
   Glutaryl-CoA + FAD + H+ -> CO2 + Crotonyl-CoA + FADH2  (cytosol)
   Genes: ESX38930.1 or ESX39388.1 or ESX34911.1 or ESX37482.1 or ESX39888.1 or ESX39211.1

7. Butanoyl-CoA:oxygen 2-oxidoreductase, EC 1.3.3.6, 1.3.8.1, 1.3.99.-
   Crotonyl-CoA + FADH2 -> FAD + H+ + Butyryl-CoA  (cytosol)
   Genes: ESX38930.1 or ESX39388.1 or ESX34911.1 or ESX37482.1 or ESX39888.1

8. (S)-3-Hydroxybutanoyl-CoA hydro-lyase, EC 4.2.1.-, 4.2.1.17, 4.2.1.55
   (S)-3-Hydroxybutyryl-CoA <-> H2O + Crotonyl-CoA  (cytosol)
   Genes: ESX36054.1 or ESX34912.1 or ESX33877.1 or ESX33391.1 or ESX34903.1 or ESX37448.1

9. Tetradecanoyl-CoA:(acceptor) 2,3-oxidoreductase, EC 1.3.3.6, 1.3.99.-, 1.3.99.13
   FAD + H+ + Myristoyl-CoA <-> (2E)-Tetradecenoyl-CoA + FADH2  (cytosol)
   Genes: ESX38930.1 or ESX39388.1 or ESX34911.1 or ESX37482.1 or ESX39888.1

10. (S)-3-Hydroxybutanoyl-CoA 3-epimerase, EC 5.1.2.3
   (S)-3-Hydroxybutyryl-CoA <-> (R)-3-Hydroxybutanoyl-CoA  (cytosol)
   Genes: ESX34903.1 or ESX37484.1

11. Palmitoyl-CoA:oxygen 2-oxidoreductase, EC 1.3.3.6, 1.3.8.9, 1.3.99.-
   FAD + H+ + Palmitoyl-CoA <-> FADH2 + (2E)-Hexadecenoyl-CoA  (cytosol)
   Genes: ESX38930.1 or ESX39388.1 or ESX34911.1 or ESX37482.1 or ESX39888.1

12. Hexanoyl-CoA:(acceptor) 2,3-oxidoreductase, EC 1.3.3.6, 1.3.8.1, 1.3.99.-
   FAD + H+ + Hexanoyl-CoA <-> (2E)-Hexenoyl-CoA + FADH2  (cytosol)
   Genes: ESX38930.1 or ESX39388.1 or ESX34911.1 or ESX37482.1 or ESX39888.1